Nitrogen cycle - Burkholderia pseudomallei MSHR520
KEGG pathway bpsd01310
Organism: Burkholderia pseudomallei MSHR520 (Prokaryotes > Bacteria > Betaproteobacteria > Burkholderia)
The steps and any description are KEGG's general ones. This genome's genes are matched to them by orthology.
Class: Pathway map

[Dissimilatory nitrate reduction, nitrate => ammonia (module M00530, complete in this genome)]
1. Nitrate => Nitrite. Nitrite + Acceptor + H2O <=> Nitrate + Reduced acceptor (R00798, EC 1.7.99.-). Catalysed by nitrate reductase / nitrite oxidoreductase, alpha subunit: BBX_1581, BBX_3611; nitrate reductase / nitrite oxidoreductase, beta subunit: narH (BBX_1580), narH (BBX_3610); assimilatory nitrate reductase catalytic subunit: BBX_3416; nitrate reductase gamma subunit: narI (BBX_1578), narI (BBX_3608). Alternatively: Nitrate + Hydroquinone <=> Nitrite + Quinone + H2O (R09497, EC 1.7.5.1). Catalysed by nitrate reductase / nitrite oxidoreductase, alpha subunit: BBX_1581, BBX_3611; nitrate reductase / nitrite oxidoreductase, beta subunit: narH; nitrate reductase gamma subunit: narI.
2. Nitrite => Ammonia. Ammonia + 3 NAD+ + 2 H2O <=> Nitrite + 3 NADH + 3 H+ (R00787, EC 1.7.1.15, 1.7.1.4). Catalysed by nitrite reductase (NADH) large subunit: nirB (BBX_3697); nitrite reductase (NADH) small subunit: nirD (BBX_3696); nitrite reductase [NAD(P)H] small subunit: nirD (BBX_3415); nitrite reductase [NAD(P)H] large subunit: nirB (BBX_3414).

[Denitrification, nitrate => nitrogen (module M00529, partly present)]
1. Nitrate => Nitrite. Reaction R00798 (BBX_1581, BBX_3611, narH, BBX_3416, narI), as in step 1 of module M00530.
2. Nitrite => Nitric oxide. Nitric oxide + H2O + Ferricytochrome c <=> Nitrite + Ferrocytochrome c + H+ (R00783, EC 1.7.2.1). Catalysed by nitrite reductase (NO-forming): BBX_3921, nirK (BBX_3959). Alternatively: Nitric oxide + H2O + Oxidized azurin <=> Nitrite + Reduced azurin + H+ (R00785, EC 1.7.2.1). Catalysed by nitrite reductase (NO-forming): BBX_3921, nirK.
3. Nitric oxide => Nitrous oxide. 2 Nitric oxide + 2 Ferrocytochrome c + 2 H+ <=> Nitrous oxide + 2 Ferricytochrome c + H2O (R00294, EC 1.7.2.5). Catalysed by nitric oxide reductase subunit B: BBX_1539, BBX_3920.
4. Nitrous oxide => Nitrogen. Nitrogen + 2 Ferricytochrome c + H2O <=> Nitrous oxide + 2 Ferrocytochrome c + 2 H+ (R02804, EC 1.7.2.4). Catalysed by nitrous-oxide reductase: nosZ (BBX_2090).

[Modules complete in this genome]
  Assimilatory nitrate reduction, nitrate => ammonia (M00531)
  Dissimilatory nitrate reduction, nitrate => ammonia (M00530)
